Heparan sulfate degradation in an organism or community that the file does not name
Subsystem of RECON4_modified (SysBioChalmers/EnzymeConstrained_humanModels), a genome-scale metabolic model of an organism or community that the file does not name. It holds 30 reactions and 13 genes.

1. HMR_7225, EC 3.2.1.166
   H2O + heparan sulfate proteoglycan -> L-serine + heparan sulfate, free chain  (lysosome)
   Genes: HPSE2 or HPSE

2. HMR_7226, EC 3.1.6.14
   H2O + heparan sulfate, free chain -> heparan sulfate, degradation product 1 + sulfate  (lysosome)
   Genes: GNS

3. HMR_7227, EC 3.10.1.1
   H2O + heparan sulfate, degradation product 1 -> heparan sulfate, degradation product 2 + sulfate  (lysosome)
   Genes: SGSH

4. HMR_7228, EC 2.3.1.78
   acetyl-CoA [cytosol] + heparan sulfate, degradation product 2 [lysosome] -> CoA [cytosol] + heparan sulfate, degradation product 3 [lysosome]
   Genes: HGSNAT

5. HMR_7229, EC 3.2.1.50
   H2O + heparan sulfate, degradation product 3 -> heparan sulfate, degradation product 4 + N-acetylglucosamine  (lysosome)
   Genes: NAGLU

6. HMR_7230, EC 3.2.1.76
   H2O + heparan sulfate, degradation product 4 -> heparan sulfate, degradation product 5 + L-iduronic acid  (lysosome)
   Genes: IDUA

7. HMR_7231, EC 3.1.6.14
   H2O + heparan sulfate, degradation product 5 -> heparan sulfate, degradation product 6 + sulfate  (lysosome)
   Genes: GNS

8. HMR_7232, EC 3.10.1.1
   H2O + heparan sulfate, degradation product 6 -> heparan sulfate, degradation product 7 + sulfate  (lysosome)
   Genes: SGSH

9. HMR_7233, EC 2.3.1.78
   acetyl-CoA [cytosol] + heparan sulfate, degradation product 7 [lysosome] -> CoA [cytosol] + heparan sulfate, degradation product 8 [lysosome]
   Genes: HGSNAT

10. HMR_7234, EC 3.2.1.50
   H2O + heparan sulfate, degradation product 8 -> heparan sulfate, degradation product 9 + N-acetylglucosamine  (lysosome)
   Genes: NAGLU

11. HMR_7235, EC 3.2.1.31
   H2O + heparan sulfate, degradation product 9 -> glucuronate + heparan sulfate, degradation product 10  (lysosome)
   Genes: KL or GUSB

12. HMR_7236
   H2O + heparan sulfate, degradation product 10 -> heparan sulfate, degradation product 11 + sulfate  (lysosome)

13. HMR_7237, EC 3.1.6.14
   H2O + heparan sulfate, degradation product 11 -> heparan sulfate, degradation product 12 + sulfate  (lysosome)
   Genes: GNS

14. HMR_7238, EC 3.10.1.1
   H2O + heparan sulfate, degradation product 12 -> heparan sulfate, degradation product 13 + sulfate  (lysosome)
   Genes: SGSH

15. HMR_7239, EC 2.3.1.78
   acetyl-CoA [cytosol] + heparan sulfate, degradation product 13 [lysosome] -> CoA [cytosol] + heparan sulfate, degradation product 14 [lysosome]
   Genes: HGSNAT

16. HMR_7240, EC 3.2.1.50
   H2O + heparan sulfate, degradation product 14 -> heparan sulfate, degradation product 15 + N-acetylglucosamine  (lysosome)
   Genes: NAGLU

17. HMR_7241, EC 3.1.6.13
   H2O + heparan sulfate, degradation product 15 -> heparan sulfate, degradation product 16 + sulfate  (lysosome)
   Genes: IDS

18. HMR_7242, EC 3.2.1.76
   H2O + heparan sulfate, degradation product 16 -> heparan sulfate, degradation product 17 + L-iduronic acid  (lysosome)
   Genes: IDUA

19. HMR_7243
   H2O + heparan sulfate, degradation product 17 -> heparan sulfate, degradation product 18 + sulfate  (lysosome)

20. HMR_7244, EC 3.10.1.1
   H2O + heparan sulfate, degradation product 18 -> heparan sulfate, degradation product 19 + sulfate  (lysosome)
   Genes: SGSH

21. HMR_7245, EC 2.3.1.78
   acetyl-CoA [cytosol] + heparan sulfate, degradation product 19 [lysosome] -> CoA [cytosol] + heparan sulfate, degradation product 20 [lysosome]
   Genes: HGSNAT

22. HMR_7246, EC 3.2.1.50
   H2O + heparan sulfate, degradation product 20 -> heparan sulfate, degradation product 21 + N-acetylglucosamine  (lysosome)
   Genes: NAGLU

23. HMR_7247, EC 3.1.6.13
   H2O + heparan sulfate, degradation product 21 -> heparan sulfate, degradation product 22 + sulfate  (lysosome)
   Genes: IDS

24. HMR_7248, EC 3.2.1.76
   H2O + heparan sulfate, degradation product 22 -> heparan sulfate, degradation product 23 + L-iduronic acid  (lysosome)
   Genes: IDUA

25. HMR_7249
   H2O + heparan sulfate, degradation product 23 -> heparan sulfate, degradation product 24 + sulfate  (lysosome)

26. HMR_7250, EC 3.2.1.50
   H2O + heparan sulfate, degradation product 24 -> heparan sulfate, degradation product 25 + N-acetylglucosamine  (lysosome)
   Genes: NAGLU

27. HMR_7251
   3 H2O + heparan sulfate, degradation product 25 -> D-xylose + 2 galactose + glucuronate  (lysosome)

28. HMR_7571, EC 3.2.1.31
   H2O + hyaluronate -> glucuronate + hyaluronan degradation product 1  (lysosome)
   Genes: KL or GUSB

29. HMR_7572, EC 3.2.1.52
   H2O + hyaluronan degradation product 1 -> hyaluronan biosynthesis, precursor 1 + N-acetylglucosamine  (lysosome)
   Genes: HEXB or HEXDC or HEXA

30. HMR_7573
   2 H2O + hyaluronan biosynthesis, precursor 1 -> glucuronate + N-acetylglucosamine  (lysosome)
   Genes: GUSB

Genes: HPSE2, HPSE, GNS, SGSH, HGSNAT, NAGLU, IDUA, KL, GUSB, IDS, HEXB, HEXDC, HEXA